Ether lipid metabolism in Helicobacter pylori 51
Subsystem of 290847.5 (emmamglass/PATHGENN), a genome-scale metabolic model of Helicobacter pylori 51. It holds 3 reactions and 3 genes.
The model file names no subsystems; reactions are grouped by the subsystem or pathway that their identifiers have in BiGG, VMH, KEGG or MetaCyc, so a group may be only a fragment of its pathway.
Identifiers like hpyl:HPOK310_0826 are KEGG genes, often of other species, which seem to stand in for this genome's matching genes.

1. Plasmanylcholine 2-acylhydrolase (rxn07264_c), EC 3.1.1.4
   1-Radyl-2-acyl-sn-glycero-3-phosphocholine + H2O ⇌ Carboxylic acid + 1-Alkyl-sn-glycero-3-phosphocholine + H+  (cytosol)
   Genes: hpyl:HPOK310_0826 or hex:HPF57_0530

2. Plasmenylethanolamine 2-acylhydrolase (rxn07256_c), EC 3.1.1.4
   Plasmenylethanolamine + H2O ⇌ 1-Alkenylglycerophosphoethanolamine + Carboxylic acid + H+  (cytosol)
   Genes: hpyl:HPOK310_0826 or hex:HPF57_0530

3. R07385 (rxn33140_c), EC 3.1.4.4
   H2O + Plasmenylethanolamine ⇌ Aminoethanol + 2-Acyl-1-(1-alkenyl)-sn-glycero-3-phosphate + H+  (cytosol)
   Genes: hmr:Hipma_0927

Genes: hpyl:HPOK310_0826, hex:HPF57_0530, hmr:Hipma_0927